One subsystem of Path2Models BMID000000141773, a genome-scale metabolic model of Leifsonia xyli subsp. xyli (strain CTCB07): 14 reactions and 10 genes.
The model assigns no subsystems; reactions are grouped by the KEGG pathway of their KEGG reaction, so a group may be only a fragment of its pathway. Arrows are two-way because the pipeline did not curate directions.

1. UDP-N-acetylmuramoyl-L-alanyl-D-glutamyl-meso-2,6-diaminoheptanedioate:D-alanyl-D-alanine ligase(ADP-forming), EC 6.3.2.10, 6.3.2.15
   H(+) + UDP-N-acetylmuramoyl-L-alanyl-D-glutamyl-6-carboxy-L-lysyl-D-alanyl-D-alanine + ADP + phosphate <-> UDP-N-acetylmuramoyl-L-alanyl-D-gamma-glutamyl-meso-2,6-diaminoheptanedioate(4-) + ATP + D-alanyl-D-alanine  (intracellular)
   Genes: Lxx15300

2. D-alanine:D-alanine ligase (ADP-forming), EC 6.3.2.4
   H(+) + D-alanyl-D-alanine + ADP + phosphate <-> 2 D-alanine zwitterion + ATP  (intracellular)
   Genes: Lxx09710

3. UDP-N-acetylmuramoyl-L-alanyl-D-glutamyl-L-lysine:alanyl-D-alanine ligase (ADP-forming), EC 6.3.2.10
   H(+) + ADP + UDP-N-acetyl-alpha-D-muramoyl-L-alanyl-gamma-D-glutamyl-L-lysyl-D-alanyl-D-alanine + phosphate <-> ATP + D-alanyl-D-alanine + UDP-N-acetylmuramoyl-L-alanyl-D-gamma-glutamyl-L-lysine(3-)  (intracellular)
   Genes: Lxx15300

4. UDP-N-acetylmuramoyl-L-alanyl-D-glutamate:(L)-meso-2,6-diaminoheptanedioate gamma-ligase (ADP-forming), EC 6.3.2.13
   H(+) + UDP-N-acetylmuramoyl-L-alanyl-D-gamma-glutamyl-meso-2,6-diaminoheptanedioate(4-) + ADP + phosphate <-> ATP + meso-2,6-diaminopimelic acid dizwitterion + UDP-N-acetylmuramoyl-L-alanyl-D-glutamate(4-)  (intracellular)
   Genes: Lxx15310

5. UDP-N-acetylmuramoyl-L-alanine:D-glutamate ligase(ADP-forming), EC 6.3.2.9
   H(+) + ADP + phosphate + UDP-N-acetylmuramoyl-L-alanyl-D-glutamate(4-) <-> UDP-N-acetylmuramoyl-L-alaninate(3-) + ATP + D-glutamate  (intracellular)
   Genes: Lxx15280

6. UDP-N-acetylmuramate:L-alanine ligase (ADP-forming), EC 6.3.2.8
   H(+) + UDP-N-acetylmuramoyl-L-alaninate(3-) + ADP + phosphate <-> ATP + L-alanine zwitterion + UDP-N-acetyl-alpha-D-muramate  (intracellular)
   Genes: Lxx15250

7. UDP-N-acetylmuramate:NADP+ oxidoreductase, EC 1.1.1.158
   H(+) + NADH(2-) + UDP-N-acetyl-3-O-(1-carboxylatovinyl)-alpha-D-glucosamine <-> UDP-N-acetyl-alpha-D-muramate + NAD(+)  (intracellular)
   Genes: Lxx02830

8. UDP-N-acetylmuramate:NADP+ oxidoreductase, EC 1.1.1.158
   H(+) + UDP-N-acetyl-3-O-(1-carboxylatovinyl)-alpha-D-glucosamine + NADPH <-> NADP(+) + UDP-N-acetyl-alpha-D-muramate  (intracellular)
   Genes: Lxx02830

9. UDP-N-acetyl-D-glucosamine:N-acetyl-alpha-D-muramyl(oyl-L-Ala-gamma-D-Glu-L-Lys-D-Ala-D-Ala)-diphosphoundecaprenol 4-beta-N-acetylglucosaminlytransferase, EC 2.4.1.227
   H(+) + undecaprenyldiphosphonato-N-acetyl-(N-acetylglucosaminyl)muramoyl-L-alanyl-gamma-D-glutamyl-L-lysyl-D-alanyl-D-alanine + UDP <-> undecaprenyldiphosphonato-N-acetylmuramoyl-L-alanyl-D-gamma-glutamyl-L-lysyl-D-alanyl-D-alanine + UDP-N-acetyl-alpha-D-glucosamine(2-)  (intracellular)
   Genes: Lxx15260

10. UDPMurAc(oyl-L-Ala-D-gamma-Glu-L-Lys-D-Ala-D-Ala):undecaprenyl-phosphate phospho-N-acetylmuramoyl-pentapeptide-transferase, EC 2.7.8.13
   undecaprenyldiphosphonato-N-acetylmuramoyl-L-alanyl-D-gamma-glutamyl-L-lysyl-D-alanyl-D-alanine + UMP(2-) <-> UDP-N-acetyl-alpha-D-muramoyl-L-alanyl-gamma-D-glutamyl-L-lysyl-D-alanyl-D-alanine + ditrans,octacis-undecaprenyl phosphate  (intracellular)
   Genes: Lxx15290

11. UDP-N-acetylmuramoyl-L-alanyl-gamma-D-glutamyl-meso-2,6-diaminopimeloyl-D-alanyl-D-alanine:undecaprenyl-phosphate phospho-N-acetylmuramoyl-pentapeptide-transferase, EC 2.7.8.13
   UDP-N-acetylmuramoyl-L-alanyl-D-glutamyl-6-carboxy-L-lysyl-D-alanyl-D-alanine + ditrans,octacis-undecaprenyl phosphate <-> N-acetylmuramoyl-L-alanyl-D-glutamyl-meso-2,6-diaminopimelyl-D-alanyl-D-alanine-diphosphoundecaprenol + UMP(2-)  (intracellular)
   Genes: Lxx15290

12. UDP-N-acetyl-D-glucosamine:undecaprenyl-diphospho-N-acetylmuramoyl-L-alanyl-gamma-D-glutamyl-meso-2,6-diaminopimeloyl-D-alanyl-D-alanine 4-beta-N-acetylglucosaminlytransferase, EC 2.4.1.227
   H(+) + N-acetylmuramoyl-L-alanyl-D-glutamyl-meso-2,6-diaminopimelyl-D-alanyl-D-alanine-diphosphoundecaprenyl-N-acetylglucosamine + UDP <-> N-acetylmuramoyl-L-alanyl-D-glutamyl-meso-2,6-diaminopimelyl-D-alanyl-D-alanine-diphosphoundecaprenol + UDP-N-acetyl-alpha-D-glucosamine(2-)  (intracellular)
   Genes: Lxx15260

13. Phosphoenolpyruvate:UDP-N-acetyl-D-glucosamine 1-carboxyvinyl-transferase, EC 2.5.1.7
   UDP-N-acetyl-alpha-D-glucosamine(2-) + phosphoenolpyruvate <-> UDP-N-acetyl-3-O-(1-carboxylatovinyl)-alpha-D-glucosamine + phosphate  (intracellular)
   Genes: Lxx09670

14. [poly-N-acetyl-D-glucosaminyl-(1->4)-(N-acetyl-D-muramoylpentapeptide)]-diphosphoundecaprenol:[N-acetyl-D-glucosaminyl-(1->4)-N-acetyl-D-muramoylpentapeptide]-diphosphoundecaprenol polysaccharidetransferase, EC 2.4.1.129
   [GlcNAc-(1->4)-Mur2Ac(oyl-L-Ala-g-D-Glu-A2pm-D-Ala-D-Ala)]n-diphosphoundecaprenol + Undecaprenyl diphosphate <-> [GlcNAc-(1->4)-Mur2Ac(oyl-L-Ala-g-D-Glu-A2pm-D-Ala-D-Ala)]n-diphosphoundecaprenol + N-acetylmuramoyl-L-alanyl-D-glutamyl-meso-2,6-diaminopimelyl-D-alanyl-D-alanine-diphosphoundecaprenyl-N-acetylglucosamine  (intracellular)
   Genes: Lxx00230

Genes: Lxx15300, Lxx15310, Lxx15250, Lxx15280, Lxx09710, Lxx09670, Lxx02830, Lxx15260, Lxx15290, Lxx00230

Subsystem: Peptidoglycan biosynthesis